4-oxopentanoate degradation in an organism or community that the file does not name
Subsystem of ecoli_k12_genome (kshitijtandon/fisabio-gapseq-workshop), a genome-scale metabolic model of an organism or community that the file does not name. It holds 29 reactions and 10 genes.

reaction | equation | compartment | EC | gene rule | PMID
rxn00598_c0: Succinyl-CoA:acetyl-CoA C-acyltransferase | CoA + 3-Oxoadipyl-CoA -> Acetyl-CoA + Succinyl-CoA | cytosol | 2.3.1.16 | NP_415915.1 or NP_416728.1 or NP_416844.1 or NP_417321.2 or YP_026272.1 | -
rxn00676_c0: acetyl-CoA:propanoyl-CoA 2-C-acetyltransferase | Acetyl-CoA + Propionyl-CoA <-> CoA + 2-Methylacetoacetyl-CoA | cytosol | 2.3.1.16 | NP_415915.1 or NP_416728.1 or NP_416844.1 or NP_417321.2 or YP_026272.1 | -
rxn00874_c0: butanoyl-CoA:acetyl-CoA C-butanoyltransferase | Acetyl-CoA + Butyryl-CoA <-> CoA + 3-Oxohexanoyl-CoA | cytosol | 2.3.1.16, 2.3.1.9 | NP_415915.1 or NP_416728.1 or NP_416844.1 or NP_417321.2 or YP_026272.1 | -
rxn12770_c0: (3R)-3-Hydroxyacyl-CoA:NADP+ oxidoreductase | H+ + NADPH + 3-Oxohexanoyl-CoA <-> NADP + (R)-Hydroxyhexanoyl-CoA | cytosol | 1.1.1.36 | NP_416843.1 or NP_418288.1 | -
rxn02680_c0: Octanoyl-CoA:acetyl-CoA C-acyltransferase | Acetyl-CoA + Octanoyl-CoA <-> CoA + 3-Oxodecanoyl-CoA | cytosol | 2.3.1.16 | NP_415915.1 or NP_416728.1 or NP_416844.1 or NP_417321.2 or YP_026272.1 | -
rxn12767_c0: (3R)-3-Hydroxyacyl-CoA:NADP+ oxidoreductase | H+ + NADPH + 3-Oxodecanoyl-CoA <-> NADP + (R)-Hydroxydecanoyl-CoA | cytosol | 1.1.1.36 | NP_416843.1 or NP_418288.1 | -
rxn02804_c0: myristoyl-CoA:acetylCoA C-myristoyltransferase | Acetyl-CoA + Myristoyl-CoA <-> CoA + 3-Oxopalmitoyl-CoA | cytosol | 2.3.1.16 | NP_415915.1 or NP_416728.1 or NP_416844.1 or NP_417321.2 or YP_026272.1 | -
rxn03243_c0: Decanoyl-CoA:acetyl-CoA C-acyltransferase | Acetyl-CoA + Decanoyl-CoA <-> CoA + 3-Oxododecanoyl-CoA | cytosol | 2.3.1.16 | NP_415915.1 or NP_416728.1 or NP_416844.1 or NP_417321.2 or YP_026272.1 | -
rxn12768_c0: (R)-Hydroxyacyl-CoA:NADP oxidoreductase | H+ + NADPH + 3-Oxododecanoyl-CoA <-> NADP + (R)-3-Hydroxydodecanoyl-CoA | cytosol | 1.1.1.36 | NP_416843.1 or NP_418288.1 | -
rxn03248_c0: Hexanoyl-CoA:acetyl-CoA C-acyltransferase | Acetyl-CoA + Hexanoyl-CoA <-> CoA + 3-Oxooctanoyl-CoA | cytosol | 2.3.1.16 | NP_415915.1 or NP_416728.1 or NP_416844.1 or NP_417321.2 or YP_026272.1 | -
rxn12771_c0: (3R)-3-Hydroxyacyl-CoA:NADP+ oxidoreductase | H+ + NADPH + 3-Oxooctanoyl-CoA <-> NADP + (R)-Hydroxyoctanoyl-CoA | cytosol | 1.1.1.36 | NP_416843.1 or NP_418288.1 | -
rxn03796_c0: rxn03796 | CoA + Benzoyl acetyl-CoA <-> H+ + Acetyl-CoA + Benzoyl-CoA | cytosol | 2.3.1.16 | NP_415915.1 or NP_416728.1 or NP_416844.1 or NP_417321.2 or YP_026272.1 | -
rxn05831_c0: Acyl-CoA:acetyl-CoA C-acyltransferase | Acetyl-CoA + Acyl-CoA <-> CoA + 3-Oxoacyl-CoA | cytosol | 2.3.1.16 | NP_415915.1 or NP_416728.1 or NP_416844.1 or NP_417321.2 or YP_026272.1 | -
rxn06038_c0: (3R)-3-Hydroxyacyl-CoA:NADP+ oxidoreductase | NADP + (R)-3-Hydroxyacyl-CoA <-> H+ + NADPH + 3-Oxoacyl-CoA | cytosol | 1.1.1.36 | NP_416843.1 or NP_418288.1 | -
rxn06510_c0: Lauroyl-CoA:acetyl-CoA C-acyltransferase | Acetyl-CoA + Lauroyl-CoA <-> CoA + 3-Oxotetradecanoyl-CoA | cytosol | 2.3.1.16 | NP_415915.1 or NP_416728.1 or NP_416844.1 or NP_417321.2 or YP_026272.1 | -
rxn12769_c0: (3R)-3-Hydroxyacyl-CoA:NADP+ oxidoreductase | H+ + NADPH + 3-Oxotetradecanoyl-CoA <-> NADP + (R)-3-hydroxytetradecanoyl-coa | cytosol | 1.1.1.36 | NP_416843.1 or NP_418288.1 | -
rxn07681_c0: rxn07681 | Acetyl-CoA + OPC6-CoA <-> CoA + 3-Oxo-OPC8-CoA | cytosol | 2.3.1.16 | NP_415915.1 or NP_416728.1 or NP_416844.1 or NP_417321.2 or YP_026272.1 | -
rxn07685_c0: rxn07685 | Acetyl-CoA + OPC4-CoA <-> CoA + 3-Oxo-OPC6-CoA | cytosol | 2.3.1.16 | NP_415915.1 or NP_416728.1 or NP_416844.1 or NP_417321.2 or YP_026272.1 | -
rxn07689_c0: rxn07689 | Acetyl-CoA + (+)-7-Isojasmonic acid CoA <-> CoA + 3-Oxo-OPC4-CoA | cytosol | 2.3.1.16 | NP_415915.1 or NP_416728.1 or NP_416844.1 or NP_417321.2 or YP_026272.1 | -
rxn07727_c0: rxn07727 | Acetyl-CoA + (4Z,7Z,10Z,13Z,16Z,19Z)-Docosahexaenoyl-CoA <-> CoA + (6Z,9Z,12Z,15Z,18Z,21Z)-3-Oxotetracosahexa-6,9,12,15,18,21-enoyl-CoA | cytosol | 2.3.1.16 | NP_415915.1 or NP_416728.1 or NP_416844.1 or NP_417321.2 or YP_026272.1 | -
rxn07743_c0: rxn07743 | Acetyl-CoA + (4Z,7Z,10Z,13Z,16Z)-Docosapentaenoyl-CoA <-> CoA + (6Z,9Z,12Z,15Z,18Z)-3-Oxotetracosapenta-6,9,12,15,18-enoyl-CoA | cytosol | 2.3.1.16 | NP_415915.1 or NP_416728.1 or NP_416844.1 or NP_417321.2 or YP_026272.1 | -
rxn07880_c0: 7-methyl-3-oxo-6-octenoyl-CoA:acetyl-CoA C-acyltransferase | CoA + 7-Methyl-3-oxo-6-octenoyl-CoA <-> Acetyl-CoA + 5-Methylhex-4-enoyl-CoA | cytosol | 2.3.1.16 | NP_415915.1 or NP_416728.1 or NP_416844.1 or NP_417321.2 or YP_026272.1 | -
rxn07884_c0: 3-methylcrotonyl-CoA:acetyl-CoA C-acyltransferase | CoA + 5-Methyl-3-oxo-4-hexenoyl-CoA <-> H+ + Acetyl-CoA + Dimethylacryloyl-CoA | cytosol | 2.3.1.16 | NP_415915.1 or NP_416728.1 or NP_416844.1 or NP_417321.2 or YP_026272.1 | -
rxn00873_c0: Butanoate:CoA ligase (AMP-forming) | ATP + CoA + Butyrate -> PPi + H+ + AMP + Butyryl-CoA | cytosol | 6.2.1.2, 6.2.1.3 | NP_414579.4 or NP_416319.1 | -
rxn03288_c0: acetyl-CoA C-acyltransferase, putative / 3-ketoacyl-CoA thiolase, putative | CoA + 3alpha,7alpha-Dihydroxy-5beta-24-oxocholestanoyl-CoA -> Propionyl-CoA + Chenodeoxyglycocholoyl-CoA | cytosol | 2.3.1.16 | NP_415915.1 or NP_416728.1 or NP_416844.1 or NP_417321.2 or YP_026272.1 | -
rxn08767_c0: 3-ketoacyl-CoA thiolase | CoA + 3-Oxostearoyl-CoA -> H+ + Acetyl-CoA + Palmitoyl-CoA | cytosol | 2.3.1.16 | NP_415915.1 or NP_416728.1 or NP_416844.1 or NP_417321.2 or YP_026272.1 | -
rxn11381_c0: 3_Hydroxybutyryl_CoA_reductase | NAD + M_3_Hydroxybutyryl_CoA <-> 2 H+ + NADH + Acetoacetyl-CoA | cytosol | 1.1.1.36 | NP_416843.1 or NP_418288.1 | -
rxn01453_c0: (R)-3-Hydroxybutanoyl-CoA:NADP+ oxidoreductase | H+ + NADPH + Acetoacetyl-CoA -> NADP + (R)-3-Hydroxybutanoyl-CoA | cytosol | 1.1.1.36 | NP_416843.1 or NP_418288.1 | -
rxn03861_c0: (S)-3-Hydroxybutanoyl-CoA:NADP+ oxidoreductase | 2 H+ + NADPH + Acetoacetyl-CoA -> NADP + 3-Hydroxybutanoyl-CoA | cytosol | 1.1.1.36 | NP_416843.1 or NP_418288.1 or NP_415913.1 | -